Fischerella-sp-NIES-3754 (paromita98/RECONSTRUCTION-OF-GENOME-SCALE-METABOLIC-MODEL): putrescine degradation IV
Organism: an organism or community that the file does not name
4 reactions and 6 genes.

1. 3-aminopropanal:NAD+ oxidoreductase (rxn00653_c0), EC 1.2.1.3, 1.1.1.70
   2 H+ + NADH + beta-Alanine <=> H2O + NAD + 3-Aminopropanal  (cytosol)
   Genes: NZ_AP017305_1_109127_107772 or NZ_AP017305_1_1502088_1500733 or NZ_AP017305_1_2874649_2876100 or NZ_AP017305_1_5547849_5546341 or NZ_AP017305_1_5583298_5581862
   KEGG R00904; MetaNetX MNXR95748

2. Putrescine:oxygen oxidoreductase (deaminating) (rxn00852_c0), EC 1.4.3.22
   H2O + O2 + Putrescine => H2O2 + NH3 + 4-Aminobutanal  (cytosol)
   KEGG R01151; MetaNetX MNXR103334

3. 4-aminobutanal:NAD+ 1-oxidoreductase (rxn01851_c0), EC 1.2.1.3, 1.1.1.70
   H2O + NAD + 4-Aminobutanal => 2 H+ + NADH + GABA  (cytosol)
   Genes: NZ_AP017305_1_109127_107772 or NZ_AP017305_1_1502088_1500733 or NZ_AP017305_1_2874649_2876100 or NZ_AP017305_1_5547849_5546341 or NZ_AP017305_1_5583304_5581871
   KEGG R02549; MetaNetX MNXR95191

4. 1-pyrroline dehydrogenase (rxn13788_c0), EC 1.2.1.19, 1.5.1.35
   2 H2O + NAD + 1-Pyrroline => 2 H+ + NADH + GABA  (cytosol)
   MetaNetX MNXR114986

Genes: NZ_AP017305_1_109127_107772, NZ_AP017305_1_1502088_1500733, NZ_AP017305_1_2874649_2876100, NZ_AP017305_1_5547849_5546341, NZ_AP017305_1_5583298_5581862, NZ_AP017305_1_5583304_5581871